One subsystem of 2259133.3 (emmamglass/ProbioticsAndWomensHealth), a genome-scale metabolic model of Mesosutterella multiformis: 10 reactions and 20 genes.
The model file names no subsystems; reactions are grouped by the subsystem or pathway that their identifiers have in BiGG, VMH, KEGG or MetaCyc, so a group may be only a fragment of its pathway.
Gene identifiers with a prefix, such as sml:Smlt2104, appear to be sequence matches in KEGG and can belong to other species.

1. N-Benzoylglycine amidohydrolase, EC 3.5.1.32
   Hippurate + H2O <-> Glycine + Benzoate  (cytosol)
   Genes: sml:Smlt2104 or ccup:BKK81_15095 or psem:TO66_03785 or aak:AA2016_6286 or aav:Aave_3677 or chrm:FYK34_07555 or lih:L63ED372_00463 or bct:GEM_1765 or thd:BHV28_17330 or ngl:RG1141_CH37520

2. Phenylalanine Transaminase, EC 2.6.1.1, 2.6.1.5, 2.6.1.57
   L-Glutamate + Phenylpyruvate <-> 2-Oxoglutarate + L-Phenylalanine  (cytosol)
   Genes: bhz:ACR54_03085 or bbay:A4V04_13095

3. 2-phenylacetamide amidohydrolase, EC 3.5.1.4
   2-Phenylacetamide + H2O + H+ <-> NH3 + PACT  (cytosol)
   Genes: vei:Veis_0353 or lagg:B0E33_10030

4. Phenylacetate-Coa Ligase, EC 6.2.1.30
   ATP + CoA + PACT -> PPi + AMP + 2 H+ + Phenylacetyl-CoA  (cytosol)
   Genes: dwd:DSCW_47150 or dov:DSCO28_35770

5. phenylacetyl-CoA:quinone oxidoreductase, EC 1.17.5.1
   2 Chinone + Phenylacetyl-CoA + H2O <-> Phenylglyoxylyl-CoA + 2 Quinol  (cytosol)
   Genes: aza:AZKH_2905 or azd:CDA09_15515

6. phenylglyoxylyl-CoA hydrolase, EC 3.1.2.25
   H2O + Phenylglyoxylyl-CoA -> Benzoylformate + CoA + H+  (cytosol)
   Genes: aza:AZKH_2905 or azd:CDA09_15515

7. 2-hydroxy-6-ketononotrienedioate hydrolase, EC 3.7.1.-, 3.7.1.14
   2-Hydroxy-6-ketononatrienedioate + H2O -> Oxopent-4-enoate + H+ + Fumarate  (cytosol)
   Genes: cbae:COR50_03380

8. 2-Hydroxy-6-Oxonona-2,4-Diene-1,9-Dioate Succinylhydrolase, EC 3.7.1.-, 3.7.1.14
   2-Hydroxy-6-oxonona-2,4-diene-1,9-dioate + H2O -> Succinate + H+ + Oxopent-4-enoate  (cytosol)
   Genes: cbae:COR50_03380

9. 2,3-Dehydroadipyl-Coa Hydratase, EC 4.2.1.17
   (3S)-3-Hydroxyadipyl-CoA <-> 5-Carboxy-2-pentenoyl-CoA + H2O  (cytosol)
   Genes: dex:HWD60_13890

10. 4-Hydroxy-2-Oxopentanoate Pyruvate-Lyase (Acetaldehyde-Forming), EC 4.1.3.39
   Pyruvate + Acetaldehyde <-> 4-Hydroxy-2-oxovalerate  (cytosol)

Subsystem: Phenylalanine metabolism